Reactions with no subsystem in Ligilactobacillus ruminis (part 3 of 3)
Subsystem of Lactobacillus ruminis strain DPC 6830 (Tjmoutinho/Lactobacillus), a genome-scale metabolic model of Ligilactobacillus ruminis. It holds 348 reactions and 197 genes.

238. guanylate kinase (GMP:dATP) (rxn09562_c)
   H+ + dATP + GMP <=> GDP + dADP  (cytosol)
   Genes: 1623_._11_._peg_._782

239. rxn03282 (rxn03282_c), EC 1.1.1.1
   NAD + 5beta-Cholestane-3alpha,7alpha,26-triol <=> NADH + H+ + 3alpha,7alpha-Dihydroxy-5beta-cholestan-26-al  (cytosol)
   Genes: 1623_._11_._peg_._1573 or 1623_._11_._peg_._1949 or 1623_._11_._peg_._655

240. Isomaltose 6-alpha-D-glucanohydrolase (rxn01259_c), EC 3.2.1.10
   H2O + Brachiose => 2 D-Glucose  (cytosol)
   Genes: 1623_._11_._peg_._1237

241. RNA transcription (rxn13784_c)
   => RNA transcription  (cytosol)
   Genes: 1623_._11_._peg_._1406 and 1623_._11_._peg_._1674 and 1623_._11_._peg_._1675 and 1623_._11_._peg_._2228 and 1623_._11_._peg_._2265 and 1623_._11_._peg_._2266 and 1623_._11_._peg_._232 and 1623_._11_._peg_._55 and 1623_._11_._peg_._800

242. Lysophospholipase L1 (2-acylglycerophosphotidate, n-C14:1) (periplasm) (rxn08798_c), EC 3.1.1.5
   H2O + 1-tetradec-7-enoyl-sn-glycerol 3-phosphate => 2 H+ + Glycerol-3-phosphate + tetradecenoate  (cytosol)
   Genes: 1623_._11_._peg_._1261

243. N-Methylhexanamide amidohydrolase (rxn02584_c), EC 3.5.1.39
   H2O + N-Methylhexanamide <=> Methanamine + Hexanoate  (cytosol)
   Genes: 1623_._11_._peg_._1511

244. alpha-D-Hexose 1-phosphate 1,6-phosphomutase (rxn02379_c), EC 5.4.2.2
   alpha-D-Hexose 1-phosphate <=> alpha-D-Hexose 6-phosphate  (cytosol)
   Genes: 1623_._11_._peg_._2224

245. isotetradecanoyl-lipoteichoic acid synthesis (n=24), unlinked, D-alanine substituted (rxn10321_c)
   24 ATP + 24 D-Alanine + Isotetradecanoyllipoteichoic acid (n=24), linked, unsubstituted => 24 PPi + 24 AMP + 48 H+ + Isotetradecanoyllipoteichoic acid (n=24), linked, D-alanine substituted  (cytosol)
   Genes: 1623_._11_._peg_._103

246. aminopeptidase (rxn12643_c), EC 3.4.13.18
   H2O + Ala-Leu => L-Alanine + L-Leucine  (cytosol)
   Genes: 1623_._11_._peg_._442 or 1623_._11_._peg_._68

247. Secondary_alcohol:NAD+ oxidoreductase (rxn05872_c), EC 1.1.1.1
   NAD + Secondary alcohol <=> NADH + H+ + Ketone  (cytosol)
   Genes: 1623_._11_._peg_._1573 or 1623_._11_._peg_._1949 or 1623_._11_._peg_._655

248. Protein biosynthesis (rxn13782_c)
   => Protein biosynthesis  (cytosol)
   Genes: (1623_._11_._peg_._767 or 1623_._11_._peg_._916) and 1623_._11_._peg_._1140 and 1623_._11_._peg_._1145 and 1623_._11_._peg_._1251 and 1623_._11_._peg_._1252 and 1623_._11_._peg_._135 and 1623_._11_._peg_._1395 and 1623_._11_._peg_._1397 and 1623_._11_._peg_._1466 and 1623_._11_._peg_._1716 and 1623_._11_._peg_._1717 and 1623_._11_._peg_._1718 and 1623_._11_._peg_._1743 and 1623_._11_._peg_._1806 and 1623_._11_._peg_._1815 and 1623_._11_._peg_._1828 and 1623_._11_._peg_._1829 and 1623_._11_._peg_._1836 and 1623_._11_._peg_._1864 and 1623_._11_._peg_._1865 and 1623_._11_._peg_._1884 and 1623_._11_._peg_._1885 and 1623_._11_._peg_._2085 and 1623_._11_._peg_._2135 and 1623_._11_._peg_._2227 and 1623_._11_._peg_._2229 and 1623_._11_._peg_._2230 and 1623_._11_._peg_._2231 and 1623_._11_._peg_._2235 and 1623_._11_._peg_._2236 and 1623_._11_._peg_._2237 and 1623_._11_._peg_._2238 and 1623_._11_._peg_._2239 and 1623_._11_._peg_._2240 and 1623_._11_._peg_._2241 and 1623_._11_._peg_._2242 and 1623_._11_._peg_._2243 and 1623_._11_._peg_._2244 and 1623_._11_._peg_._2245 and 1623_._11_._peg_._2246 and 1623_._11_._peg_._2247 and 1623_._11_._peg_._2248 and 1623_._11_._peg_._2249 and 1623_._11_._peg_._2250 and 1623_._11_._peg_._2251 and 1623_._11_._peg_._2252 and 1623_._11_._peg_._2253 and 1623_._11_._peg_._2254 and 1623_._11_._peg_._2261 and 1623_._11_._peg_._2262 and 1623_._11_._peg_._343 and 1623_._11_._peg_._57 and 1623_._11_._peg_._607 and 1623_._11_._peg_._617 and 1623_._11_._peg_._618 and 1623_._11_._peg_._62 and 1623_._11_._peg_._620 and 1623_._11_._peg_._63 and 1623_._11_._peg_._65 and 1623_._11_._peg_._679 and 1623_._11_._peg_._684 and 1623_._11_._peg_._719 and 1623_._11_._peg_._753 and 1623_._11_._peg_._754 and 1623_._11_._peg_._786 and 1623_._11_._peg_._794 and 1623_._11_._peg_._805 and 1623_._11_._peg_._874 and 1623_._11_._peg_._912 and 1623_._11_._peg_._922 and 1623_._11_._peg_._923 and 1623_._11_._peg_._933 and 1623_._11_._peg_._938

249. isohexadecanoyl-Diacylglycerol kinase (rxn10258_c), EC 2.7.1.107
   ATP + 1,2-Diisohexadecanoyl-sn-glycerol <=> ADP + 1,2-diisohexadecanoyl-sn-glycerol 3-phosphate  (cytosol)
   Genes: 1623_._11_._peg_._1832

250. isohexadecanoyl-phosphatidate cytidylyltransferase (rxn10225_c), EC 2.7.7.41
   CTP + 1,2-diisohexadecanoyl-sn-glycerol 3-phosphate <=> PPi + H+ + CDP-1,2-diisohexadecanoylglycerol  (cytosol)
   Genes: 1623_._11_._peg_._185

251. isohexadecanoyl-CDPdiacylglycerol-serine O-phosphatidyltransferase (rxn10231_c), EC 2.7.8.8
   L-Serine + CDP-1,2-diisohexadecanoylglycerol => CMP + 2 H+ + Diisohexadecanoylphosphatidylserine  (cytosol)
   Genes: 1623_._11_._peg_._1498

252. isohexadecanoyl-phosphatidylserine decarboxylase (rxn10237_c), EC 4.1.1.65
   2 H+ + Diisohexadecanoylphosphatidylserine <=> CO2 + Diisohexadecanoylphosphatidylethanolamine  (cytosol)
   Genes: 1623_._11_._peg_._1499

253. Lysophospholipase L2 (2-acylglycerophosphoglycerol, n-C14:1) (rxn08847_c), EC 3.1.1.5
   H2O + 2-Acyl-sn-glycero-3-phosphoglycerol tetradec-7-enoyl => H+ + Glycerophosphoglycerol + tetradecenoate  (cytosol)
   Genes: 1623_._11_._peg_._1261

254. palmitoyl-lipoteichoic acid synthesis (n=24), unlinked, D-alanine substituted (rxn10316_c)
   24 ATP + 24 D-Alanine + Palmitoyllipoteichoic acid (n=24), linked, unsubstituted => 24 PPi + 24 AMP + 48 H+ + Palmitoyllipoteichoic acid (n=24), linked, D-alanine substituted  (cytosol)
   Genes: 1623_._11_._peg_._103

255. isohexadecanoyl-lipoteichoic acid synthesis (n=24), unlinked, D-alanine substituted (rxn10324_c)
   24 ATP + 24 D-Alanine + Isohexadecanoyllipoteichoic acid (n=24), linked, unsubstituted => 24 PPi + 24 AMP + 48 H+ + Isohexadecanoyllipoteichoic acid (n=24), linked, D-alanine substituted  (cytosol)
   Genes: 1623_._11_._peg_._103

256. Maltodextrin glucosidase (dextrin) (rxn09989_c)
   5 H2O + Dextrin => 6 D-Glucose  (cytosol)
   Genes: 1623_._11_._peg_._1237

257. UDPglucosamine 4-epimerase (rxn02737_c), EC 5.1.3.16
   UDP-glucosamine <=> UDP-galactosamine  (cytosol)
   Genes: 1623_._11_._peg_._631

258. 3-Phospho-D-glyceroyl phosphate phosphohydrolase (rxn01103_c), EC 3.6.1.7
   H2O + 1,3-Bisphospho-D-glycerate => Phosphate + H+ + 3-Phosphoglycerate  (cytosol)
   Genes: 1623_._11_._peg_._1026 or 1623_._11_._peg_._590

259. dTDP-4-oxo-2,6-dideoxy-D-glucose 5-epimerase (rxn03816_c), EC 5.1.3.-
   dTDP-4-oxo-2,6-dideoxy-alpha-D-glucose <=> dTDP-4-oxo-2,6-dideoxy-L-glucose  (cytosol)
   Genes: 1623_._11_._peg_._1094

260. Arbutin 6-phosphate glucohydrolase (rxn08025_c), EC 3.2.1.86
   H2O + Arbutin-6P <=> D-glucose-6-phosphate + Quinol  (cytosol)
   Genes: 1623_._11_._peg_._1426 or 1623_._11_._peg_._904 or 1623_._11_._peg_._905 or 1623_._11_._peg_._906 or 1623_._11_._peg_._949

261. 6-phospho-beta-glucosidase (rxn09992_c)
   H2O + Salicin-6P => D-glucose-6-phosphate + Saligenin  (cytosol)
   Genes: 1623_._11_._peg_._1426 or 1623_._11_._peg_._904 or 1623_._11_._peg_._905 or 1623_._11_._peg_._906 or 1623_._11_._peg_._949

262. 3-Oxooctodecanoyl-ACP:malonyl-[acyl-carrier-protein] C-acyltransferase (decarboxylating) (rxn05460_c), EC 2.3.1.0
   hexadecanoyl-acp + Malonyl-acyl-carrierprotein- => CO2 + ACP + 3-Oxooctodecanoyl-ACP  (cytosol)
   Genes: (1623_._11_._peg_._1041 or 1623_._11_._peg_._2117) and 1623_._11_._peg_._2121

263. rxn04132 (rxn04132_c)
   H2O + 5-Hydroxyisourate => CO2 + H+ + (R)-Allantoin  (cytosol)

264. ATP:viomycin O-phosphotransferase (rxn02576_c), EC 2.7.1.103
   ATP + Viomycin <=> ADP + H+ + O-Phosphoviomycin  (cytosol)
   Genes: 1623_._11_._peg_._1832

265. anteisopentadecanoyl-Diacylglycerol kinase (rxn10257_c), EC 2.7.1.107
   ATP + 1,2-Dianteisopentadecanoyl-sn-glycerol <=> ADP + 1,2-dianteisopentadecanoyl-sn-glycerol 3-phosphate  (cytosol)
   Genes: 1623_._11_._peg_._1832

266. anteisopentadecanoyl-phosphatidate cytidylyltransferase (rxn10224_c), EC 2.7.7.41
   CTP + 1,2-dianteisopentadecanoyl-sn-glycerol 3-phosphate <=> PPi + H+ + CDP-1,2-dianteisopentadecanoylglycerol  (cytosol)
   Genes: 1623_._11_._peg_._185

267. anteisopentadecanoyl-CDPdiacylglycerol-serine O-phosphatidyltransferase (rxn10230_c), EC 2.7.8.8
   L-Serine + CDP-1,2-dianteisopentadecanoylglycerol => CMP + 2 H+ + Dianteisopentadecanoylphosphatidylserine  (cytosol)
   Genes: 1623_._11_._peg_._1498

268. anteisopentadecanoyl-phosphatidylserine decarboxylase (rxn10236_c), EC 4.1.1.65
   2 H+ + Dianteisopentadecanoylphosphatidylserine <=> CO2 + Dianteisopentadecanoylphosphatidylethanolamine  (cytosol)
   Genes: 1623_._11_._peg_._1499

269. anteisopentadecanoyl-lipoteichoic acid synthesis (n=24), unlinked, D-alanine substituted (rxn10323_c)
   24 ATP + 24 D-Alanine + Anteisopentadecanoyllipoteichoic acid (n=24), linked, unsubstituted => 24 PPi + 24 AMP + 47 H+ + Anteisopentadecanoyllipoteichoic acid (n=24), linked, D-alanine substituted  (cytosol)
   Genes: 1623_._11_._peg_._103

270. Se-Adenosylselenohomocysteine hydrolase (rxn03378_c), EC 3.3.1.1
   H2O + Se-Adenosylselenohomocysteine <=> Adenosine + Selenohomocysteine  (cytosol)
   Genes: 1623_._11_._peg_._837

271. Lysophospholipase L2 (2-acylglycerophosphoethanolamine, n-C14:1) (rxn08840_c), EC 3.1.1.5
   H2O + 2-Acyl-sn-glycero-3-phosphoethanolamine tetradec-7-enoyl => H+ + Glycerophosphoethanolamine + tetradecenoate  (cytosol)
   Genes: 1623_._11_._peg_._1261

272. ATP:protein-L-histidine N(pi)-phosphotransferase (rxn06197_c), EC 2.7.13.1
   ATP + Protein histidine <=> ADP + H+ + Protein N-pros-phosphohistidine  (cytosol)
   Genes: 1623_._11_._peg_._2101 or 1623_._11_._peg_._928

273. rxn06750 (rxn06750_c), EC 2.4.99.8
   CMP-N-acetylneuraminate + GM2 <=> CMP + H+ + GD2  (cytosol)
   Genes: 1623_._11_._peg_._75

274. 4-methyl-trans-pent-2-enoyl-ACP:NAD+ oxidoreductase (A-specific) (rxn05445_c), EC 1.3.1.0
   NADH + H+ + 4-methyl-trans-pent-2-enoyl-ACP => NAD + 4-methyl-pentanoyl-ACP  (cytosol)
   Genes: 1623_._11_._peg_._2127

275. 4-methyl-pentanoyl-ACP:malonyl-[acyl-carrier-protein] C-acyltransferase (decarboxylating) (rxn05413_c), EC 2.3.1.0
   Malonyl-acyl-carrierprotein- + 4-methyl-pentanoyl-ACP => CO2 + ACP + 6-methyl-3-oxo-heptanoyl-ACP  (cytosol)
   Genes: (1623_._11_._peg_._1041 or 1623_._11_._peg_._2117) and 1623_._11_._peg_._2121

276. 12-methyl-trans-tridec-2-enoyl-ACP:NAD+ oxidoreductase (A-specific) (rxn05449_c), EC 1.3.1.0
   NADH + H+ + 12-methyl-trans-tridec-2-enoyl-ACP => NAD + 12-methyl-tridecanoyl-ACP  (cytosol)
   Genes: 1623_._11_._peg_._2127

277. 12-methyl-tridecanoyl-ACP:malonyl-[acyl-carrier-protein] C-acyltransferase (decarboxylating) (rxn05429_c), EC 2.3.1.0
   Malonyl-acyl-carrierprotein- + 12-methyl-tridecanoyl-ACP => CO2 + ACP + 14-methyl-3-oxo-pentadecanoyl-ACP  (cytosol)
   Genes: (1623_._11_._peg_._1041 or 1623_._11_._peg_._2117) and 1623_._11_._peg_._2121

278. [Protein]-L-serine epimerase (rxn06870_c), EC 5.1.1.16
   Protein serine <=> [Protein]-D-serine  (cytosol)
   Genes: 1623_._11_._peg_._313

279. ADP:D-ribose-5-phosphate adenylyltransferase (rxn00773_c), EC 2.7.7.35
   ADP + ribose-5-phosphate <=> Phosphate + ADPribose  (cytosol)
   Genes: 1623_._11_._peg_._2176

280. CMP-N-acetylneuraminate:alpha-N-acetylneuraminyl-2,3-beta-D-galactoside alpha-2,8-N-acetylneuraminyltransferase (rxn06728_c), EC 2.4.99.8
   CMP-N-acetylneuraminate + alpha-N-Acetylneuraminyl-2,3-beta-D-galactosyl-R <=> CMP + H+ + alpha-N-Acetylneuraminyl-2,8-alpha-N-acetylneuraminyl-2,3-beta-D- galactosyl-R  (cytosol)
   Genes: 1623_._11_._peg_._75

281. Lysophospholipase L1 (2-acylglycerophosphoethanolamine, n-C18:0) (periplasm) (rxn08808_c), EC 3.1.1.5
   H2O + H+ + L-2-Lysophosphatidylethanolamine => Glycerophosphoethanolamine + ocdca  (cytosol)
   Genes: 1623_._11_._peg_._1261

282. S-Methyl-3-phospho-1-thio-D-glycerate phosphohydrolase (rxn03002_c), EC 3.1.3.14
   H2O + S-Methyl-3-phospho-1-thio-D-glycerate <=> Phosphate + H+ + S-Methyl-1-thio-D-glycerate  (cytosol)
   Genes: 1623_._11_._peg_._562

283. Lysolecithin 2,3-acylmutase (rxn02391_c), EC 5.4.1.1
   3-Lysolecithin <=> 2-Lysolecithin  (cytosol)
   Genes: 1623_._11_._peg_._2162 or 1623_._11_._peg_._494

284. Lysophospholipase L2 (2-acylglycerophosphotidate, n-C14:1) (rxn08819_c), EC 3.1.1.5
   H2O + 2-tetradec-7-enoyl-sn-glycerol 3-phosphate => 2 H+ + Glycerol-3-phosphate + tetradecenoate  (cytosol)
   Genes: 1623_._11_._peg_._1261

285. diacylglycerol kinase (n-C12:0) (rxn08294_c), EC 2.7.1.107
   ATP + 1,2-Diacyl-sn-glycerol didodecanoyl <=> ADP + 1,2-didodecanoyl-sn-glycerol 3-phosphate  (cytosol)
   Genes: 1623_._11_._peg_._1832

286. CDP-diacylglycerol synthetase (n-C12:0) (rxn08306_c), EC 2.7.7.41
   CTP + 1,2-didodecanoyl-sn-glycerol 3-phosphate <=> PPi + H+ + CDP-1,2-didodecanoylglycerol  (cytosol)
   Genes: 1623_._11_._peg_._185

287. Phosphatidylserine syntase (n-C12:0) (rxn09205_c), EC 2.7.8.8
   L-Serine + CDP-1,2-didodecanoylglycerol => CMP + 2 H+ + phosphatidylserine didodecanoyl  (cytosol)
   Genes: 1623_._11_._peg_._1498

288. Phosphatidylserine decarboxylase (n-C12:0) (rxn09197_c), EC 4.1.1.65
   2 H+ + phosphatidylserine didodecanoyl <=> CO2 + phosphatidylethanolamine didodecanoyl  (cytosol)
   Genes: 1623_._11_._peg_._1499

289. glucosyltransferase III (LPS core synthesis) (rxn08620_c)
   UDP-glucose + glucosyl-galactosyl-glucosyl-inner core oligosaccharide lipid A <=> UDP + glucosyl-glucosyl-galactosyl-glucosyl-inner core oligosaccharide lipid A  (cytosol)
   Genes: 1623_._11_._peg_._2065

290. 6-phospho-beta-D-glucosyl-(1->4)-D-glucose 6-phosphoglucohydrolase (rxn00608_c), EC 3.2.1.86
   H2O + cellobiose 6-phoshate => D-Glucose + D-glucose-6-phosphate  (cytosol)
   Genes: (1623_._11_._peg_._1426 or 1623_._11_._peg_._904 or 1623_._11_._peg_._905 or 1623_._11_._peg_._906 or 1623_._11_._peg_._949) or (1623_._11_._peg_._1426 or 1623_._11_._peg_._904 or 1623_._11_._peg_._905 or 1623_._11_._peg_._906 or 1623_._11_._peg_._949)

291. 8-methyl-trans-non-2-enoyl-ACP:NAD+ oxidoreductase (A-specific) (rxn05447_c), EC 1.3.1.0
   NADH + H+ + 8-methyl-trans-non-2-enoyl-ACP => NAD + 8-methyl-nonanoyl-ACP  (cytosol)
   Genes: 1623_._11_._peg_._2127

292. 8-methyl-nonanoyl-ACP:malonyl-[acyl-carrier-protein] C-acyltransferase (decarboxylating) (rxn05421_c), EC 2.3.1.0
   Malonyl-acyl-carrierprotein- + 8-methyl-nonanoyl-ACP => CO2 + ACP + 10-methyl-3-oxo-undecanoyl-ACP  (cytosol)
   Genes: (1623_._11_._peg_._1041 or 1623_._11_._peg_._2117) and 1623_._11_._peg_._2121

293. Undecaprenyl-diphospho-N-acetylmuramoyl-(N-acetylglucosamine)- (rxn03409_c), EC 6.3.1.2
   ATP + NH3 + Undecaprenyl-diphospho-N-acetylmuramoyl--N-acetylglucosamine-L-ala-D-glu-meso-2-6-diaminopimeloyl-D-ala-D-ala => ADP + Phosphate + H+ + Undecaprenyl-diphospho-N-acetylmuramoyl-(N-acetylglucosamine)-L-alanyl-D-glutaminyl-meso-2,6-diaminopimeloyl-D-alanyl-D-alanine  (cytosol)
   Genes: 1623_._11_._peg_._777

294. adenylate kinase (Inorganic triphosphate) (rxn10052_c)
   AMP + Triphosphate <=> ADP + PPi  (cytosol)
   Genes: 1623_._11_._peg_._2233

295. rxn04133 (rxn04133_c)
   H2O + 5-Hydroxyisourate => CO2 + H+ + Allantoin  (cytosol)

296. Acetamide amidohydrolase (rxn00231_c), EC 3.5.1.4
   H2O + Acetamide => NH3 + Acetate  (cytosol)
   Genes: 1623_._11_._peg_._1559

297. hydrogen peroxide reductase (thioredoxin) (rxn09296_c), EC 1.11.1.-
   H2O2 + trdrd => 2 H2O + trdox  (cytosol)
   Genes: Thioredoxin or Thioredoxin or Thioredoxin

298. trans-Octodec-2-enoyl-ACP:NAD+ oxidoreductase (A-specific) (rxn05464_c), EC 1.3.1.0
   NADH + H+ + trans-Octodec-2-enoyl-ACP => NAD + Octodecanoyl-ACP  (cytosol)
   Genes: 1623_._11_._peg_._2127

299. isotetradecanoyl-Diacylglycerol kinase (rxn10255_c), EC 2.7.1.107
   ATP + 1,2-Diisotetradecanoyl-sn-glycerol <=> ADP + 1,2-diisotetradecanoyl-sn-glycerol 3-phosphate  (cytosol)
   Genes: 1623_._11_._peg_._1832

300. isotetradecanoyl-phosphatidate cytidylyltransferase (rxn10222_c), EC 2.7.7.41
   CTP + 1,2-diisotetradecanoyl-sn-glycerol 3-phosphate <=> PPi + H+ + CDP-1,2-diisotetradecanoylglycerol  (cytosol)
   Genes: 1623_._11_._peg_._185

301. isotetradecanoyl-CDPdiacylglycerol-serine O-phosphatidyltransferase (rxn10228_c), EC 2.7.8.8
   L-Serine + CDP-1,2-diisotetradecanoylglycerol => CMP + 2 H+ + Diisotetradecanoylphosphatidylserine  (cytosol)
   Genes: 1623_._11_._peg_._1498

302. isotetradecanoyl-phosphatidylserine decarboxylase (rxn10234_c), EC 4.1.1.65
   2 H+ + Diisotetradecanoylphosphatidylserine <=> CO2 + Diisotetradecanoylphosphatidylethanolamine  (cytosol)
   Genes: 1623_._11_._peg_._1499

303. diacylglycerol kinase (n-C14:0) (rxn08295_c), EC 2.7.1.107
   ATP + 1,2-Diacyl-sn-glycerol ditetradecanoyl <=> ADP + 1,2-ditetradecanoyl-sn-glycerol 3-phosphate  (cytosol)
   Genes: 1623_._11_._peg_._1832

304. CDP-diacylglycerol synthetase (n-C14:0) (rxn08307_c), EC 2.7.7.41
   CTP + 1,2-ditetradecanoyl-sn-glycerol 3-phosphate <=> PPi + H+ + CDP-1,2-ditetradecanoylglycerol  (cytosol)
   Genes: 1623_._11_._peg_._185

305. Phosphatidylserine syntase (n-C14:0) (rxn09206_c), EC 2.7.8.8
   L-Serine + CDP-1,2-ditetradecanoylglycerol => CMP + 2 H+ + phosphatidylserine ditetradecanoyl  (cytosol)
   Genes: 1623_._11_._peg_._1498

306. Phosphatidylserine decarboxylase (n-C14:0) (rxn09198_c), EC 4.1.1.65
   2 H+ + phosphatidylserine ditetradecanoyl <=> CO2 + phosphatidylethanolamine ditetradecanoyl  (cytosol)
   Genes: 1623_._11_._peg_._1499

307. 2-dehydropantoate formaldehyde-lyase (3-methyl-2-oxobutanoate-forming) (rxn00905_c), EC 2.1.2.11, 4.1.2.12
   2-Dehydropantoate <=> Formaldehyde + 3-Methyl-2-oxobutanoate  (cytosol)
   Genes: 1623_._11_._peg_._1472

308. formaldehyde:NAD+ oxidoreductase (mycothiol-formylating) (rxn03618_c), EC 1.2.1.-, 1.2.1.66
   NAD + Formaldehyde + Mycothiol <=> NADH + H+ + S-Formylmycothiol  (cytosol)
   Genes: 1623_._11_._peg_._1458

309. diacylglycerol kinase (n-C16:1) (rxn08298_c), EC 2.7.1.107
   ATP + 1,2-Diacyl-sn-glycerol dihexadec-9-enoyl <=> ADP + 1,2-dihexadec-9-enoyl-sn-glycerol 3-phosphate  (cytosol)
   Genes: 1623_._11_._peg_._1832

310. CDP-diacylglycerol synthetase (n-C16:1) (rxn08310_c), EC 2.7.7.41
   CTP + 1,2-dihexadec-9-enoyl-sn-glycerol 3-phosphate <=> PPi + H+ + CDP-1,2-dihexadec-9-enoylglycerol  (cytosol)
   Genes: 1623_._11_._peg_._185

311. Phosphatidylserine syntase (n-C16:1) (rxn09209_c), EC 2.7.8.8
   L-Serine + CDP-1,2-dihexadec-9-enoylglycerol => CMP + 2 H+ + phosphatidylserine dihexadec-9-enoyl  (cytosol)
   Genes: 1623_._11_._peg_._1498

312. Phosphatidylserine decarboxylase (n-C16:1) (rxn09201_c), EC 4.1.1.65
   2 H+ + phosphatidylserine dihexadec-9-enoyl <=> CO2 + phosphatidylethanolamine dihexadec-9enoyl  (cytosol)
   Genes: 1623_._11_._peg_._1499

313. stearoyl-UDP-glucosyltransferase (monoglucosyl) (rxn10282_c)
   UDP-glucose + 1,2-Diacyl-sn-glycerol dioctadecanoyl => UDP + Monoglucosyl-1,2 distearoylglycerol  (cytosol)

314. stearoyl-UDP-glucosyltransferase (diglucosyl) (rxn10273_c)
   UDP-glucose + Monoglucosyl-1,2 distearoylglycerol => UDP + Diglucosyl-1,2 distearoylglycerol  (cytosol)

315. stearoyl-lipoteichoic acid synthesis (n=24), linked, unsubstituted (rxn10291_c), EC 2.7.8.12
   24 CDPglycerol + Diglucosyl-1,2 distearoylglycerol => 24 CMP + 24 H+ + Stearoyllipoteichoic acid (n=24), linked, unsubstituted  (cytosol)

316. stearoyl-lipoteichoic acid synthesis (n=24), unlinked, D-alanine substituted (rxn10318_c)
   24 ATP + 24 D-Alanine + Stearoyllipoteichoic acid (n=24), linked, unsubstituted => 24 PPi + 24 AMP + 48 H+ + Stearoyllipoteichoic acid (n=24), linked, D-alanine substituted  (cytosol)
   Genes: 1623_._11_._peg_._103

317. stearoyl-lipoteichoic acid synthesis (n=24), linked, glucose substituted (rxn10300_c), EC 2.4.1.52
   24 UDP-glucose + Stearoyllipoteichoic acid (n=24), linked, unsubstituted => 24 UDP + Stearoyllipoteichoic acid (n=24), linked, glucose substituted  (cytosol)

318. stearoyl-lipoteichoic acid synthesis (n=24), linked, N-acetylglucosamine substituted (rxn10309_c), EC 2.7.8.-
   24 UDP-N-acetylglucosamine + Stearoyllipoteichoic acid (n=24), linked, unsubstituted => 24 UDP + Stearoyllipoteichoic acid (n=24), linked, N-acetyl-D-glucosamine  (cytosol)

319. isoheptadecanoyl-UDP-glucosyltransferase (monoglucosyl) (rxn10283_c)
   UDP-glucose + 1,2-Diisoheptadecanoyl-sn-glycerol => UDP + Monoglucosyl-1,2 diisoheptadecanoylglycerol  (cytosol)

320. isoheptadecanoyl-UDP-glucosyltransferase (diglucosyl) (rxn10274_c)
   UDP-glucose + Monoglucosyl-1,2 diisoheptadecanoylglycerol => UDP + Diglucosyl-1,2 diisoheptadecanoylglycerol  (cytosol)

321. isoheptadecanoyl-lipoteichoic acid synthesis (n=24), linked, unsubstituted (rxn10292_c), EC 2.7.8.12
   24 CDPglycerol + Diglucosyl-1,2 diisoheptadecanoylglycerol => 24 CMP + 24 H+ + Isoheptadecanoyllipoteichoic acid (n=24), linked, unsubstituted  (cytosol)

322. isoheptadecanoyl-lipoteichoic acid synthesis (n=24), unlinked, D-alanine substituted (rxn10319_c)
   24 ATP + 24 D-Alanine + Isoheptadecanoyllipoteichoic acid (n=24), linked, unsubstituted => 24 PPi + 24 AMP + 48 H+ + Isoheptadecanoyllipoteichoic acid (n=24), linked, D-alanine substituted  (cytosol)
   Genes: 1623_._11_._peg_._103

323. isoheptadecanoyl-lipoteichoic acid synthesis (n=24), linked, N-acetylglucosamine substituted (rxn10310_c), EC 2.7.8.-
   24 UDP-N-acetylglucosamine + Isoheptadecanoyllipoteichoic acid (n=24), linked, unsubstituted => 24 UDP + Isoheptadecanoyllipoteichoic acid (n=24), linked, N-acetyl-D-glucosamine  (cytosol)

324. isoheptadecanoyl-lipoteichoic acid synthesis (n=24), linked, glucose substituted (rxn10301_c), EC 2.4.1.52
   24 UDP-glucose + Isoheptadecanoyllipoteichoic acid (n=24), linked, unsubstituted => 24 UDP + Isoheptadecanoyllipoteichoic acid (n=24), linked, glucose substituted  (cytosol)

325. trans-hexaprenyltranstransferase (rxn03891_c), EC 2.5.1.-, 2.5.1.30
   Isopentenyldiphosphate + all-trans-Hexaprenyl diphosphate => PPi + H+ + all-trans-Heptaprenyl diphosphate  (cytosol)

326. rxn12008 (rxn12008_c), EC 2.5.1.-
   Isopentenyldiphosphate + all-trans-Heptaprenyl diphosphate => PPi + H+ + Farnesylfarnesylgeraniol  (cytosol)

327. CDP-glycerol:poly(glycerophosphate) glycerophosphotransferase (rxn10192_c), EC 2.7.8.12
   45 CDPglycerol + N-Acetyl-beta-D-mannosaminyl-1,4-N-acetyl-D- glucosaminyldiphosphoundecaprenol => 45 CMP + 45 H+ + Prenol-45n teichoic acid  (cytosol)

328. D-alanine-poly(phosphoribitol) ligase (rxn10191_c), EC 6.1.1.13
   45 ATP + 45 D-Alanine + Prenol-45n teichoic acid => 45 PPi + 45 AMP + 90 H+ + Prenol-45n teichoic acid-alanine substituted  (cytosol)
   Genes: 1623_._11_._peg_._103 and 1623_._11_._peg_._105 and 1623_._11_._peg_._106

329. Poly(glycerol-phosphate) alpha-glucosyltransferase (rxn10193_c), EC 2.4.1.52
   45 UDP-glucose + Prenol-45n teichoic acid => 45 UDP + Prenol-45n teichoic acid-glucose substituted  (cytosol)

330. TECA4S (rxn10197_c)
   H2O + 30 UDP-glucose + 30 UDP-N-acetyl-D-galactosamine => 30 UDP + 30 H+ + 30 UMP + tcam  (cytosol)

331. 2-octaprenyl-6-methoxyphenol hydroxylase (rxn12224_c)
   O2 + 2-Octaprenyl-6-methoxyphenol => H2O + 2-Octaprenyl-6-methoxy-1,4-benzoquinone  (cytosol)

332. anteisoheptadecanoyl-UDP-glucosyltransferase (monoglucosyl) (rxn10284_c)
   UDP-glucose + 1,2-Dianteisoheptadecanoyl-sn-glycerol => UDP + Monoglucosyl-1,2 dianteisoheptadecanoylglycerol  (cytosol)

333. anteisoheptadecanoyl-UDP-glucosyltransferase (diglucosyl) (rxn10275_c)
   UDP-glucose + Monoglucosyl-1,2 dianteisoheptadecanoylglycerol => UDP + Diglucosyl-1,2 dianteisoheptadecanoylglycerol  (cytosol)

334. anteisoheptadecanoyl-lipoteichoic acid synthesis (n=24), linked, unsubstituted (rxn10293_c), EC 2.7.8.12
   24 CDPglycerol + Diglucosyl-1,2 dianteisoheptadecanoylglycerol => 24 CMP + 24 H+ + Anteisoheptadecanoyllipoteichoic acid (n=24), linked, unsubstituted  (cytosol)

335. anteisoheptadecanoyl-lipoteichoic acid synthesis (n=24), unlinked, D-alanine substituted (rxn10320_c)
   24 ATP + 24 D-Alanine + Anteisoheptadecanoyllipoteichoic acid (n=24), linked, unsubstituted => 24 PPi + 24 AMP + 48 H+ + Anteisoheptadecanoyllipoteichoic acid (n=24), linked, D-alanine substituted  (cytosol)
   Genes: 1623_._11_._peg_._103

336. anteisoheptadecanoyl-lipoteichoic acid synthesis (n=24), linked, N-acetylglucosamine substituted (rxn10311_c), EC 2.7.8.-
   24 UDP-N-acetylglucosamine + Anteisoheptadecanoyllipoteichoic acid (n=24), linked, unsubstituted => 24 UDP + Anteisoheptadecanoyllipoteichoic acid (n=24), linked, N-acetyl-D-glucosamine  (cytosol)

337. anteisoheptadecanoyl-lipoteichoic acid synthesis (n=24), linked, glucose substituted (rxn10302_c), EC 2.4.1.52
   24 UDP-glucose + Anteisoheptadecanoyllipoteichoic acid (n=24), linked, unsubstituted => 24 UDP + Anteisoheptadecanoyllipoteichoic acid (n=24), linked, glucose substituted  (cytosol)

338. Adenosine 3',5'-bisphosphate 3'-phosphohydrolase (rxn00137_c), EC 3.1.3.7
   H2O + Adenosine 3-5-bisphosphate => Phosphate + AMP  (cytosol)

339. 2-octaprenylphenol hydroxylase (rxn12225_c)
   O2 + 2 2-Octaprenylphenol => 2 2-Octaprenyl-6-hydroxyphenol  (cytosol)

340. Methyltransferase (rxn11944_c), EC 2.1.1.-
   S-Adenosyl-L-methionine + Tetrahydropteroyltri-L-glutamate => S-Adenosyl-homocysteine + H+ + 5-Methyltetrahydropteroyltri-L-glutamate  (cytosol)
   Genes: 1623_._11_._peg_._1958

341. S-adenosylmethione:2-demthylmenaquinone methyltransferase (menaquinone 7) (rxn13661_c)
   S-Adenosyl-homocysteine + H+ + Menaquinone 7 => S-Adenosyl-L-methionine + 2dmmq7  (cytosol)

342. S-adenosylmethione:2-demethylmenaquinone methyltransferase (rxn10094_c)
   S-Adenosyl-L-methionine + 2-Demethylmenaquinone 8 => S-Adenosyl-homocysteine + H+ + Menaquinone 8  (cytosol)

343. L-Lactate dehydrogenase (menaquinone) (rxn08793_c), EC 1.1.2.3
   L-Lactate + Menaquinone 8 => Pyruvate + Menaquinol 8  (cytosol)
   Genes: 1623_._11_._peg_._1154 or 1623_._11_._peg_._1282

344. 1,4-dihydroxy-2-naphthoate octaprenyltransferase (rxn05267_c)
   NADH + CO2 + PPi + H+ + 2dmmq7 => NAD + 1-4-Dihydroxy-2-naphthoate + all-trans-Heptaprenyl diphosphate  (cytosol)

345. biotin-carboxyl-carrier-protein:carbon-dioxide ligase (ADP-forming) (rxn06672_c), EC 6.3.4.14
   ATP + H2CO3 + Holo-[carboxylase] <=> ADP + Phosphate + H+ + Carboxybiotin-carboxyl-carrier protein  (cytosol)
   Genes: (1623_._11_._peg_._1757 or 1623_._11_._peg_._1779 or 1623_._11_._peg_._1782) and 1623_._11_._peg_._2122 and 1623_._11_._peg_._2124

346. Acetyl-CoA:carbon-dioxide ligase (ADP-forming) (rxn06673_c), EC 6.4.1.2
   Acetyl-CoA + Carboxybiotin-carboxyl-carrier protein => Malonyl-CoA + Holo-[carboxylase]  (cytosol)
   Genes: 1623_._11_._peg_._2125 and 1623_._11_._peg_._2126

347. glycogen synthase (ADPGlc) (rxn08615_c), EC 2.4.1.21
   ADPglucose + glycogen(n-1) <=> ADP + Glycogen  (cytosol)
   Genes: 1623_._11_._peg_._2155

348. 1,4-alpha-glucan-branching enzyme (rxn05740_c)
   Phosphate + Glycogen <=> Glucose-1-phosphate + glycogen(n-1)  (cytosol)
   Genes: 1623_._11_._peg_._2154